One subsystem of ArabidopsisCoreModel (emilpaulitz/PCM), a genome-scale metabolic model of an organism or community that the file does not name: 38 reactions.

1. Import Pi
   3 Adenosine triphosphate [cytosol] + 3 H2O [cytosol] => 2 H+ [chloroplast] + Orthophosphate [chloroplast] + 3 Adenosine diphosphate [cytosol] + 3 Orthophosphate [cytosol]

2. Import NO3
   2 Adenosine triphosphate + 2 H2O => 2 Adenosine diphosphate + 2 H+ + 2 Orthophosphate + Nitrate  (cytosol)

3. Import SO4
   3 Adenosine triphosphate + 3 H2O => 3 Adenosine diphosphate + 3 H+ + 3 Orthophosphate + Sulfate  (cytosol)

Boundary reactions, chloroplast, enters the system: Photon.

Boundary reactions, cytosol, enters the system: CO2; H2O; Ammonia; Hydrogen sulfide.

Boundary reactions, cytosol, closed by default: Acetate; Adenosine 5-phosphate; Coenzyme A; Cytidine triphosphate; Guanosine diphosphate; D-Glucose 6-phosphate; Guanosine triphosphate; NAD+; Nitrite; D-Ribose; Uracil; (R)-N6-dihydrolipoyl-L-lysyl-(protein); Adenosylmethionine; [GP0101] PC(16:0/18:2(9Z,12Z)); [GP0101] PC(18:1(9Z)_18:2(9Z,12Z)); [GP0101] PC(18:2(9Z,12Z)/18:2(9Z,12Z)); H+; L-Glutamate; tRNA(Glu); Magnesium_cation; Deoxycytidine; dCMP; 2-Oxoglutaramate; 2-Oxosuccinamate; 3-Aminopropanal; Methylglyoxal; Pyridoxal phosphate; Choline; 5-Methoxytryptamine; Serotonin.

Subsystem: import